bin18.mdl (vicru93/Community-scale-metabolic-modelling-in-AD): Pentose and glucuronate interconversions
Organism: an organism or community that the file does not name
3 reactions and 6 genes.
The model file names no subsystems; reactions are grouped by the subsystem or pathway that their identifiers have in BiGG, VMH, KEGG or MetaCyc, so a group may be only a fragment of its pathway.

1. UTP:alpha-D-glucose-1-phosphate uridylyltransferase (rxn00213_c0), EC 2.7.7.9
   UTP + Glucose-1-phosphate => PPi + UDP-glucose  (cytosol)
   Genes: bin18_SPAdes_re-assembly_contigs.fa_assembly.RAST.CDS.935 and bin18_SPAdes_re-assembly_contigs.fa_assembly.RAST.CDS.935_mRNA

2. ATP:L-xylulose 1-phosphotransferase (rxn01390_c0), EC 2.7.1.5
   ATP + L-Lyxulose => ADP + H+ + L-Xylulose 1-phosphate  (cytosol)
   Genes: bin18_SPAdes_re-assembly_contigs.fa_assembly.RAST.CDS.1687_mRNA and bin18_SPAdes_re-assembly_contigs.fa_assembly.RAST.CDS.1687

3. L-Arabitol:NADP+ 1-oxidoreductase (rxn01291_c0), EC 1.1.1.21
   NADP + L-Lyxitol <=> NADPH + H+ + L-Arabinose  (cytosol)
   Genes: bin18_SPAdes_re-assembly_contigs.fa_assembly.RAST.CDS.1207 and bin18_SPAdes_re-assembly_contigs.fa_assembly.RAST.CDS.1207_mRNA

Genes: bin18_SPAdes_re-assembly_contigs.fa_assembly.RAST.CDS.935, bin18_SPAdes_re-assembly_contigs.fa_assembly.RAST.CDS.935_mRNA, bin18_SPAdes_re-assembly_contigs.fa_assembly.RAST.CDS.1687_mRNA, bin18_SPAdes_re-assembly_contigs.fa_assembly.RAST.CDS.1687, bin18_SPAdes_re-assembly_contigs.fa_assembly.RAST.CDS.1207, bin18_SPAdes_re-assembly_contigs.fa_assembly.RAST.CDS.1207_mRNA